Path2Models BMID000000140584: Terpenoid backbone biosynthesis (part 5 of 5)
Organism: Clostridium botulinum BKT015925
17 reactions and 2895 genes.
The model assigns no subsystems; reactions are grouped by the KEGG pathway of their KEGG reaction, so a group may be only a fragment of its pathway. Arrows are two-way because the pipeline did not curate directions.

(continued) or MetaCyc_GHKW_1485_MONOMER_2465 or MetaCyc_GHKW_1485_MONOMER_2466 or MetaCyc_GHKW_1485_MONOMER_2467 or MetaCyc_GHKW_1485_MONOMER_2468 or MetaCyc_GHKW_1485_MONOMER_2469 or MetaCyc_GHKW_1485_MONOMER_2470 or MetaCyc_GHKW_1485_MONOMER_2471 or MetaCyc_GHKW_1485_MONOMER_2472 or MetaCyc_GHKW_1485_MONOMER_2473 or MetaCyc_GHKW_1485_MONOMER_2474 or MetaCyc_GHKW_1485_MONOMER_2475 or MetaCyc_GHKW_1485_MONOMER_2476 or MetaCyc_GHKW_1485_MONOMER_2477 or MetaCyc_GHKW_1485_MONOMER_2478 or MetaCyc_GHKW_1485_MONOMER_2479 or MetaCyc_GHKW_1485_MONOMER_2480 or MetaCyc_GHKW_1485_MONOMER_2481 or MetaCyc_GHKW_1485_MONOMER_2482 or MetaCyc_GHKW_1485_MONOMER_2483 or MetaCyc_GHKW_1485_MONOMER_2484 or MetaCyc_GHKW_1485_MONOMER_2485 or MetaCyc_GHKW_1485_MONOMER_2486 or MetaCyc_GHKW_1485_MONOMER_2487 or MetaCyc_GHKW_1485_MONOMER_2488 or MetaCyc_GHKW_1485_MONOMER_2489 or MetaCyc_GHKW_1485_MONOMER_2490 or MetaCyc_GHKW_1485_MONOMER_2491 or MetaCyc_GHKW_1485_MONOMER_2492 or MetaCyc_GHKW_1485_MONOMER_2493 or MetaCyc_GHKW_1485_MONOMER_2494 or MetaCyc_GHKW_1485_MONOMER_2495 or MetaCyc_GHKW_1485_MONOMER_2496 or MetaCyc_GHKW_1485_MONOMER_2497 or MetaCyc_GHKW_1485_MONOMER_2498 or MetaCyc_GHKW_1485_MONOMER_2499 or MetaCyc_GHKW_1485_MONOMER_2500 or MetaCyc_GHKW_1485_MONOMER_2501 or MetaCyc_GHKW_1485_MONOMER_2502 or MetaCyc_GHKW_1485_MONOMER_2503 or MetaCyc_GHKW_1485_MONOMER_2504 or MetaCyc_GHKW_1485_MONOMER_2505 or MetaCyc_GHKW_1485_MONOMER_2506 or MetaCyc_GHKW_1485_MONOMER_2507 or MetaCyc_GHKW_1485_MONOMER_2508 or MetaCyc_GHKW_1485_MONOMER_2509 or MetaCyc_GHKW_1485_MONOMER_2510 or MetaCyc_GHKW_1485_MONOMER_2511 or MetaCyc_GHKW_1485_MONOMER_2512 or MetaCyc_GHKW_1485_MONOMER_2513 or MetaCyc_GHKW_1485_MONOMER_2514 or MetaCyc_GHKW_1485_MONOMER_2515 or MetaCyc_GHKW_1485_MONOMER_2516 or MetaCyc_GHKW_1485_MONOMER_2517 or MetaCyc_GHKW_1485_MONOMER_2518 or MetaCyc_GHKW_1485_MONOMER_2519 or MetaCyc_GHKW_1485_MONOMER_2520 or MetaCyc_GHKW_1485_MONOMER_2521 or MetaCyc_GHKW_1485_MONOMER_2522 or MetaCyc_GHKW_1485_MONOMER_2523 or MetaCyc_GHKW_1485_MONOMER_2524 or MetaCyc_GHKW_1485_MONOMER_2525 or MetaCyc_GHKW_1485_MONOMER_2526 or MetaCyc_GHKW_1485_MONOMER_2527 or MetaCyc_GHKW_1485_MONOMER_2528 or MetaCyc_GHKW_1485_MONOMER_2529 or MetaCyc_GHKW_1485_MONOMER_2530 or MetaCyc_GHKW_1485_MONOMER_2531 or MetaCyc_GHKW_1485_MONOMER_2532 or MetaCyc_GHKW_1485_MONOMER_2533 or MetaCyc_GHKW_1485_MONOMER_2534 or MetaCyc_GHKW_1485_MONOMER_2535 or MetaCyc_GHKW_1485_MONOMER_2536 or MetaCyc_GHKW_1485_MONOMER_2537 or MetaCyc_GHKW_1485_MONOMER_2538 or MetaCyc_GHKW_1485_MONOMER_2539 or MetaCyc_GHKW_1485_MONOMER_2540 or MetaCyc_GHKW_1485_MONOMER_2541 or MetaCyc_GHKW_1485_MONOMER_2542 or MetaCyc_GHKW_1485_MONOMER_2543 or MetaCyc_GHKW_1485_MONOMER_2544 or MetaCyc_GHKW_1485_MONOMER_2545 or MetaCyc_GHKW_1485_MONOMER_2546 or MetaCyc_GHKW_1485_MONOMER_2547 or MetaCyc_GHKW_1485_MONOMER_2548 or MetaCyc_GHKW_1485_MONOMER_2549 or MetaCyc_GHKW_1485_MONOMER_2550 or MetaCyc_GHKW_1485_MONOMER_2551 or MetaCyc_GHKW_1485_MONOMER_2552 or MetaCyc_GHKW_1485_MONOMER_2553 or MetaCyc_GHKW_1485_MONOMER_2554 or MetaCyc_GHKW_1485_MONOMER_2555 or MetaCyc_GHKW_1485_MONOMER_2556 or MetaCyc_GHKW_1485_MONOMER_2557 or MetaCyc_GHKW_1485_MONOMER_2558 or MetaCyc_GHKW_1485_MONOMER_2559 or MetaCyc_GHKW_1485_MONOMER_2560 or MetaCyc_GHKW_1485_MONOMER_2561 or MetaCyc_GHKW_1485_MONOMER_2562 or MetaCyc_GHKW_1485_MONOMER_2563 or MetaCyc_GHKW_1485_MONOMER_2564 or MetaCyc_GHKW_1485_MONOMER_2565 or MetaCyc_GHKW_1485_MONOMER_2566 or MetaCyc_GHKW_1485_MONOMER_2567 or MetaCyc_GHKW_1485_MONOMER_2568 or MetaCyc_GHKW_1485_MONOMER_2569 or MetaCyc_GHKW_1485_MONOMER_2570 or MetaCyc_GHKW_1485_MONOMER_2571 or MetaCyc_GHKW_1485_MONOMER_2572 or MetaCyc_GHKW_1485_MONOMER_2573 or MetaCyc_GHKW_1485_MONOMER_2574 or MetaCyc_GHKW_1485_MONOMER_2575 or MetaCyc_GHKW_1485_MONOMER_2576 or MetaCyc_GHKW_1485_MONOMER_2577 or MetaCyc_GHKW_1485_MONOMER_2578 or MetaCyc_GHKW_1485_MONOMER_2579 or MetaCyc_GHKW_1485_MONOMER_2580 or MetaCyc_GHKW_1485_MONOMER_2581 or MetaCyc_GHKW_1485_MONOMER_2582 or MetaCyc_GHKW_1485_MONOMER_2583 or MetaCyc_GHKW_1485_MONOMER_2584 or MetaCyc_GHKW_1485_MONOMER_2585 or MetaCyc_GHKW_1485_MONOMER_2586 or MetaCyc_GHKW_1485_MONOMER_2587 or MetaCyc_GHKW_1485_MONOMER_2588 or MetaCyc_GHKW_1485_MONOMER_2589 or MetaCyc_GHKW_1485_MONOMER_2590 or MetaCyc_GHKW_1485_MONOMER_2591 or MetaCyc_GHKW_1485_MONOMER_2592 or MetaCyc_GHKW_1485_MONOMER_2593 or MetaCyc_GHKW_1485_MONOMER_2594 or MetaCyc_GHKW_1485_MONOMER_2595 or MetaCyc_GHKW_1485_MONOMER_2596 or MetaCyc_GHKW_1485_MONOMER_2597 or MetaCyc_GHKW_1485_MONOMER_2598 or MetaCyc_GHKW_1485_MONOMER_2599 or MetaCyc_GHKW_1485_MONOMER_2600 or MetaCyc_GHKW_1485_MONOMER_2601 or MetaCyc_GHKW_1485_MONOMER_2602 or MetaCyc_GHKW_1485_MONOMER_2603 or MetaCyc_GHKW_1485_MONOMER_2604 or MetaCyc_GHKW_1485_MONOMER_2605 or MetaCyc_GHKW_1485_MONOMER_2606 or MetaCyc_GHKW_1485_MONOMER_2607 or MetaCyc_GHKW_1485_MONOMER_2608 or MetaCyc_GHKW_1485_MONOMER_2609 or MetaCyc_GHKW_1485_MONOMER_2610 or MetaCyc_GHKW_1485_MONOMER_2611 or MetaCyc_GHKW_1485_MONOMER_2612 or MetaCyc_GHKW_1485_MONOMER_2613 or MetaCyc_GHKW_1485_MONOMER_2614 or MetaCyc_GHKW_1485_MONOMER_2615 or MetaCyc_GHKW_1485_MONOMER_2616 or MetaCyc_GHKW_1485_MONOMER_2617 or MetaCyc_GHKW_1485_MONOMER_2618 or MetaCyc_GHKW_1485_MONOMER_2619 or MetaCyc_GHKW_1485_MONOMER_2620 or MetaCyc_GHKW_1485_MONOMER_2621 or MetaCyc_GHKW_1485_MONOMER_2622 or MetaCyc_GHKW_1485_MONOMER_2623 or MetaCyc_GHKW_1485_MONOMER_2624 or MetaCyc_GHKW_1485_MONOMER_2625 or MetaCyc_GHKW_1485_MONOMER_2626 or MetaCyc_GHKW_1485_MONOMER_2627 or MetaCyc_GHKW_1485_MONOMER_2628 or MetaCyc_GHKW_1485_MONOMER_2629 or MetaCyc_GHKW_1485_MONOMER_2630 or MetaCyc_GHKW_1485_MONOMER_2631 or MetaCyc_GHKW_1485_MONOMER_2632 or MetaCyc_GHKW_1485_MONOMER_2633 or MetaCyc_GHKW_1485_MONOMER_2634 or MetaCyc_GHKW_1485_MONOMER_2635 or MetaCyc_GHKW_1485_MONOMER_2636 or MetaCyc_GHKW_1485_MONOMER_2637 or MetaCyc_GHKW_1485_MONOMER_2638 or MetaCyc_GHKW_1485_MONOMER_2639 or MetaCyc_GHKW_1485_MONOMER_2640 or MetaCyc_GHKW_1485_MONOMER_2641 or MetaCyc_GHKW_1485_MONOMER_2642 or MetaCyc_GHKW_1485_MONOMER_2643 or MetaCyc_GHKW_1485_MONOMER_2644 or MetaCyc_GHKW_1485_MONOMER_2645 or MetaCyc_GHKW_1485_MONOMER_2646 or MetaCyc_GHKW_1485_MONOMER_2647 or MetaCyc_GHKW_1485_MONOMER_2648 or MetaCyc_GHKW_1485_MONOMER_2649 or MetaCyc_GHKW_1485_MONOMER_2650 or MetaCyc_GHKW_1485_MONOMER_2651 or MetaCyc_GHKW_1485_MONOMER_2652 or MetaCyc_GHKW_1485_MONOMER_2653 or MetaCyc_GHKW_1485_MONOMER_2654 or MetaCyc_GHKW_1485_MONOMER_2655 or MetaCyc_GHKW_1485_MONOMER_2656 or MetaCyc_GHKW_1485_MONOMER_2657 or MetaCyc_GHKW_1485_MONOMER_2658 or MetaCyc_GHKW_1485_MONOMER_2659 or MetaCyc_GHKW_1485_MONOMER_2660 or MetaCyc_GHKW_1485_MONOMER_2661 or MetaCyc_GHKW_1485_MONOMER_2662 or MetaCyc_GHKW_1485_MONOMER_2663 or MetaCyc_GHKW_1485_MONOMER_2664 or MetaCyc_GHKW_1485_MONOMER_2665 or MetaCyc_GHKW_1485_MONOMER_2666 or MetaCyc_GHKW_1485_MONOMER_2667 or MetaCyc_GHKW_1485_MONOMER_2668 or MetaCyc_GHKW_1485_MONOMER_2669 or MetaCyc_GHKW_1485_MONOMER_2670 or MetaCyc_GHKW_1485_MONOMER_2671 or MetaCyc_GHKW_1485_MONOMER_2672 or MetaCyc_GHKW_1485_MONOMER_2673 or MetaCyc_GHKW_1485_MONOMER_2674 or MetaCyc_GHKW_1485_MONOMER_2675 or MetaCyc_GHKW_1485_MONOMER_2676 or MetaCyc_GHKW_1485_MONOMER_2677 or MetaCyc_GHKW_1485_MONOMER_2678 or MetaCyc_GHKW_1485_MONOMER_2679 or MetaCyc_GHKW_1485_MONOMER_2680 or MetaCyc_GHKW_1485_MONOMER_2681 or MetaCyc_GHKW_1485_MONOMER_2682 or MetaCyc_GHKW_1485_MONOMER_2683 or MetaCyc_GHKW_1485_MONOMER_2684 or MetaCyc_GHKW_1485_MONOMER_2685 or MetaCyc_GHKW_1485_MONOMER_2686 or MetaCyc_GHKW_1485_MONOMER_2687 or MetaCyc_GHKW_1485_MONOMER_2688 or MetaCyc_GHKW_1485_MONOMER_2689 or MetaCyc_GHKW_1485_MONOMER_2690 or MetaCyc_GHKW_1485_MONOMER_2691 or MetaCyc_GHKW_1485_MONOMER_2692 or MetaCyc_GHKW_1485_MONOMER_2693 or MetaCyc_GHKW_1485_MONOMER_2694 or MetaCyc_GHKW_1485_MONOMER_2695 or MetaCyc_GHKW_1485_MONOMER_2696 or MetaCyc_GHKW_1485_MONOMER_2697 or MetaCyc_GHKW_1485_MONOMER_2698 or MetaCyc_GHKW_1485_MONOMER_2699 or MetaCyc_GHKW_1485_MONOMER_2700 or MetaCyc_GHKW_1485_MONOMER_2701 or MetaCyc_GHKW_1485_MONOMER_2702 or MetaCyc_GHKW_1485_MONOMER_2703 or MetaCyc_GHKW_1485_MONOMER_2704 or MetaCyc_GHKW_1485_MONOMER_2705 or MetaCyc_GHKW_1485_MONOMER_2706 or MetaCyc_GHKW_1485_MONOMER_2707 or MetaCyc_GHKW_1485_MONOMER_2708 or MetaCyc_GHKW_1485_MONOMER_2709 or MetaCyc_GHKW_1485_MONOMER_2710 or MetaCyc_GHKW_1485_MONOMER_2711 or MetaCyc_GHKW_1485_MONOMER_2712 or MetaCyc_GHKW_1485_MONOMER_2713 or MetaCyc_GHKW_1485_MONOMER_2714 or MetaCyc_GHKW_1485_MONOMER_2715 or MetaCyc_GHKW_1485_MONOMER_2716 or MetaCyc_GHKW_1485_MONOMER_2717 or MetaCyc_GHKW_1485_MONOMER_2718 or MetaCyc_GHKW_1485_MONOMER_2719 or MetaCyc_GHKW_1485_MONOMER_2720 or MetaCyc_GHKW_1485_MONOMER_2721 or MetaCyc_GHKW_1485_MONOMER_2722 or MetaCyc_GHKW_1485_MONOMER_2723 or MetaCyc_GHKW_1485_MONOMER_2724 or MetaCyc_GHKW_1485_MONOMER_2725 or MetaCyc_GHKW_1485_MONOMER_2726 or MetaCyc_GHKW_1485_MONOMER_2727 or MetaCyc_GHKW_1485_MONOMER_2728 or MetaCyc_GHKW_1485_MONOMER_2729 or MetaCyc_GHKW_1485_MONOMER_2730 or MetaCyc_GHKW_1485_MONOMER_2731 or MetaCyc_GHKW_1485_MONOMER_2732 or MetaCyc_GHKW_1485_MONOMER_2733 or MetaCyc_GHKW_1485_MONOMER_2734 or MetaCyc_GHKW_1485_MONOMER_2735 or MetaCyc_GHKW_1485_MONOMER_2736 or MetaCyc_GHKW_1485_MONOMER_2737 or MetaCyc_GHKW_1485_MONOMER_2738 or MetaCyc_GHKW_1485_MONOMER_2739 or MetaCyc_GHKW_1485_MONOMER_2740 or MetaCyc_GHKW_1485_MONOMER_2741 or MetaCyc_GHKW_1485_MONOMER_2742 or MetaCyc_GHKW_1485_MONOMER_2743 or MetaCyc_GHKW_1485_MONOMER_2744 or MetaCyc_GHKW_1485_MONOMER_2745 or MetaCyc_GHKW_1485_MONOMER_2746 or MetaCyc_GHKW_1485_MONOMER_2747 or MetaCyc_GHKW_1485_MONOMER_2748 or MetaCyc_GHKW_1485_MONOMER_2749 or MetaCyc_GHKW_1485_MONOMER_2750 or MetaCyc_GHKW_1485_MONOMER_2751 or MetaCyc_GHKW_1485_MONOMER_2752 or MetaCyc_GHKW_1485_MONOMER_2753 or MetaCyc_GHKW_1485_MONOMER_2754 or MetaCyc_GHKW_1485_MONOMER_2755 or MetaCyc_GHKW_1485_MONOMER_2756 or MetaCyc_GHKW_1485_MONOMER_2757 or MetaCyc_GHKW_1485_MONOMER_2758 or MetaCyc_GHKW_1485_MONOMER_2759 or MetaCyc_GHKW_1485_MONOMER_2760 or MetaCyc_GHKW_1485_MONOMER_2761 or MetaCyc_GHKW_1485_MONOMER_2762 or MetaCyc_GHKW_1485_MONOMER_2763 or MetaCyc_GHKW_1485_MONOMER_2764 or MetaCyc_GHKW_1485_MONOMER_2765 or MetaCyc_GHKW_1485_MONOMER_2766 or MetaCyc_GHKW_1485_MONOMER_2767 or MetaCyc_GHKW_1485_MONOMER_2768 or MetaCyc_GHKW_1485_MONOMER_2769 or MetaCyc_GHKW_1485_MONOMER_2770 or MetaCyc_GHKW_1485_MONOMER_2771 or MetaCyc_GHKW_1485_MONOMER_2772 or MetaCyc_GHKW_1485_MONOMER_2773 or MetaCyc_GHKW_1485_MONOMER_2774 or MetaCyc_GHKW_1485_MONOMER_2775 or MetaCyc_GHKW_1485_MONOMER_2776 or MetaCyc_GHKW_1485_MONOMER_2777 or MetaCyc_GHKW_1485_MONOMER_2778 or MetaCyc_GHKW_1485_MONOMER_2779 or MetaCyc_GHKW_1485_MONOMER_2780 or MetaCyc_GHKW_1485_MONOMER_2781 or MetaCyc_GHKW_1485_MONOMER_2782 or MetaCyc_GHKW_1485_MONOMER_2783 or MetaCyc_GHKW_1485_MONOMER_2784 or MetaCyc_GHKW_1485_MONOMER_2785 or MetaCyc_GHKW_1485_MONOMER_2786 or MetaCyc_GHKW_1485_MONOMER_2787 or MetaCyc_GHKW_1485_MONOMER_2788 or MetaCyc_GHKW_1485_MONOMER_2789 or MetaCyc_GHKW_1485_MONOMER_2790 or MetaCyc_GHKW_1485_MONOMER_2791 or MetaCyc_GHKW_1485_MONOMER_2792 or MetaCyc_GHKW_1485_MONOMER_2793 or MetaCyc_GHKW_1485_MONOMER_2794 or MetaCyc_GHKW_1485_MONOMER_2795 or MetaCyc_GHKW_1485_MONOMER_2796 or MetaCyc_GHKW_1485_MONOMER_2797 or MetaCyc_GHKW_1485_MONOMER_2798 or MetaCyc_GHKW_1485_MONOMER_2799 or MetaCyc_GHKW_1485_MONOMER_2800 or MetaCyc_GHKW_1485_MONOMER_2801 or MetaCyc_GHKW_1485_MONOMER_2802 or MetaCyc_GHKW_1485_MONOMER_2803 or MetaCyc_GHKW_1485_MONOMER_2804 or MetaCyc_GHKW_1485_MONOMER_2805 or MetaCyc_GHKW_1485_MONOMER_2806 or MetaCyc_GHKW_1485_MONOMER_2807 or MetaCyc_GHKW_1485_MONOMER_2808 or MetaCyc_GHKW_1485_MONOMER_2809 or MetaCyc_GHKW_1485_MONOMER_2810 or MetaCyc_GHKW_1485_MONOMER_2811 or MetaCyc_GHKW_1485_MONOMER_2812 or MetaCyc_GHKW_1485_MONOMER_2813 or MetaCyc_GHKW_1485_MONOMER_2814 or MetaCyc_GHKW_1485_MONOMER_2815 or MetaCyc_GHKW_1485_MONOMER_2816 or MetaCyc_GHKW_1485_MONOMER_2817 or MetaCyc_GHKW_1485_MONOMER_2818 or MetaCyc_GHKW_1485_MONOMER_2819 or MetaCyc_GHKW_1485_MONOMER_2820 or MetaCyc_GHKW_1485_MONOMER_2821 or MetaCyc_GHKW_1485_MONOMER_2822 or MetaCyc_GHKW_1485_MONOMER_2823 or MetaCyc_GHKW_1485_MONOMER_2824 or MetaCyc_GHKW_1485_MONOMER_2825 or MetaCyc_GHKW_1485_MONOMER_2826 or MetaCyc_GHKW_1485_MONOMER_2827 or MetaCyc_GHKW_1485_MONOMER_2828 or MetaCyc_GHKW_1485_MONOMER_2829 or MetaCyc_GHKW_1485_MONOMER_2830 or MetaCyc_GHKW_1485_MONOMER_2831 or MetaCyc_GHKW_1485_MONOMER_2832 or MetaCyc_GHKW_1485_MONOMER_2833 or MetaCyc_GHKW_1485_MONOMER_2834 or MetaCyc_GHKW_1485_MONOMER_2835 or MetaCyc_GHKW_1485_MONOMER_2836 or MetaCyc_GHKW_1485_MONOMER_2837 or MetaCyc_GHKW_1485_MONOMER_2838 or MetaCyc_GHKW_1485_MONOMER_2839 or MetaCyc_GHKW_1485_MONOMER_2840 or MetaCyc_GHKW_1485_MONOMER_2841 or MetaCyc_GHKW_1485_MONOMER_2842 or MetaCyc_GHKW_1485_MONOMER_2843 or MetaCyc_GHKW_1485_MONOMER_2844 or MetaCyc_GHKW_1485_MONOMER_2845 or MetaCyc_GHKW_1485_MONOMER_2846 or MetaCyc_GHKW_1485_MONOMER_2847 or MetaCyc_GHKW_1485_MONOMER_2848 or MetaCyc_GHKW_1485_MONOMER_2849 or MetaCyc_GHKW_1485_MONOMER_2850 or MetaCyc_GHKW_1485_MONOMER_2851 or MetaCyc_GHKW_1485_MONOMER_2852 or MetaCyc_GHKW_1485_MONOMER_2853 or MetaCyc_GHKW_1485_MONOMER_2854 or MetaCyc_GHKW_1485_MONOMER_2855 or MetaCyc_GHKW_1485_MONOMER_2856 or MetaCyc_GHKW_1485_MONOMER_2857 or MetaCyc_GHKW_1485_MONOMER_2858 or MetaCyc_GHKW_1485_MONOMER_2859 or MetaCyc_GHKW_1485_MONOMER_2860 or MetaCyc_GHKW_1485_MONOMER_2861 or MetaCyc_GHKW_1485_MONOMER_2862 or MetaCyc_GHKW_1485_MONOMER_2863 or MetaCyc_GHKW_1485_MONOMER_2864 or MetaCyc_GHKW_1485_MONOMER_2865 or MetaCyc_GHKW_1485_MONOMER_2866 or MetaCyc_GHKW_1485_MONOMER_2867 or MetaCyc_GHKW_1485_MONOMER_2868 or MetaCyc_GHKW_1485_MONOMER_2869 or MetaCyc_GHKW_1485_MONOMER_2870 or MetaCyc_GHKW_1485_MONOMER_2871 or MetaCyc_GHKW_1485_MONOMER_2872 or MetaCyc_GHKW_1485_MONOMER_2873 or MetaCyc_GHKW_1485_MONOMER_2874 or MetaCyc_GHKW_1485_MONOMER_2875 or MetaCyc_GHKW_1485_MONOMER_2876 or MetaCyc_GHKW_1485_MONOMER_2877 or MetaCyc_GHKW_1485_MONOMER_2878 or MetaCyc_GHKW_1485_MONOMER_2879 or MetaCyc_GHKW_1485_MONOMER_2880 or MetaCyc_GHKW_1485_MONOMER_2881 or MetaCyc_GHKW_1485_MONOMER_2882 or MetaCyc_GHKW_1485_MONOMER_2883 or MetaCyc_GHKW_1485_MONOMER_2884 or MetaCyc_GHKW_1485_MONOMER_2885 or MetaCyc_GHKW_1485_MONOMER_2886 or MetaCyc_GHKW_1485_MONOMER_2887 or MetaCyc_GHKW_1485_MONOMER_2888 or MetaCyc_GHKW_1485_MONOMER_2889 or MetaCyc_GHKW_1485_MONOMER_2890 or MetaCyc_GHKW_1485_MONOMER_2891 or MetaCyc_GHKW_1485_MONOMER_2892 or MetaCyc_GHKW_1485_MONOMER_2893 or MetaCyc_GHKW_1485_MONOMER_2894 or MetaCyc_GHKW_1485_MONOMER_2895 or MetaCyc_GHKW_1485_MONOMER_2896 or MetaCyc_GHKW_1485_MONOMER_2897 or MetaCyc_GHKW_1485_MONOMER_2898 or MetaCyc_GHKW_1485_MONOMER_2899 or MetaCyc_GHKW_1485_MONOMER_2900 or MetaCyc_GHKW_1485_MONOMER_2901 or MetaCyc_GHKW_1485_MONOMER_2902 or MetaCyc_GHKW_1485_MONOMER_2903 or MetaCyc_GHKW_1485_MONOMER_2904 or MetaCyc_GHKW_1485_MONOMER_2905 or MetaCyc_GHKW_1485_MONOMER_2906 or MetaCyc_GHKW_1485_MONOMER_2907 or MetaCyc_GHKW_1485_MONOMER_2908 or MetaCyc_GHKW_1485_MONOMER_2909 or MetaCyc_GHKW_1485_MONOMER_2910 or MetaCyc_GHKW_1485_MONOMER_2911 or MetaCyc_GHKW_1485_MONOMER_2912 or MetaCyc_GHKW_1485_MONOMER_2913 or MetaCyc_GHKW_1485_MONOMER_2914 or MetaCyc_GHKW_1485_MONOMER_2915 or MetaCyc_GHKW_1485_MONOMER_2916 or MetaCyc_GHKW_1485_MONOMER_2917 or MetaCyc_GHKW_1485_MONOMER_2918 or MetaCyc_GHKW_1485_MONOMER_2919 or MetaCyc_GHKW_1485_MONOMER_2920 or MetaCyc_GHKW_1485_MONOMER_2921 or MetaCyc_GHKW_1485_MONOMER_2922 or MetaCyc_GHKW_1485_MONOMER_2923 or MetaCyc_GHKW_1485_MONOMER_2924 or MetaCyc_GHKW_1485_MONOMER_2925 or MetaCyc_GHKW_1485_MONOMER_2926 or MetaCyc_GHKW_1485_MONOMER_2927 or MetaCyc_GHKW_1485_MONOMER_2928 or MetaCyc_GHKW_1485_MONOMER_2929 or MetaCyc_GHKW_1485_MONOMER_2930 or MetaCyc_GHKW_1485_MONOMER_2931 or MetaCyc_GHKW_1485_MONOMER_2932 or MetaCyc_GHKW_1485_MONOMER_2933 or MetaCyc_GHKW_1485_MONOMER_2934 or MetaCyc_GHKW_1485_MONOMER_2935 or MetaCyc_GHKW_1485_MONOMER_2936 or MetaCyc_GHKW_1485_MONOMER_2937 or MetaCyc_GHKW_1485_MONOMER_2938 or MetaCyc_GHKW_1485_MONOMER_2939 or MetaCyc_GHKW_1485_MONOMER_2940 or MetaCyc_GHKW_1485_MONOMER_2941 or MetaCyc_GHKW_1485_MONOMER_2942 or MetaCyc_GHKW_1485_MONOMER_2943 or MetaCyc_GHKW_1485_MONOMER_2944 or MetaCyc_GHKW_1485_MONOMER_2945 or MetaCyc_GHKW_1485_MONOMER_2946 or MetaCyc_GHKW_1485_MONOMER_2947 or MetaCyc_GHKW_1485_MONOMER_2948 or MetaCyc_GHKW_1485_MONOMER_2949 or MetaCyc_GHKW_1485_MONOMER_2950 or MetaCyc_GHKW_1485_MONOMER_2951 or MetaCyc_GHKW_1485_MONOMER_2952 or MetaCyc_GHKW_1485_MONOMER_2953 or MetaCyc_GHKW_1485_MONOMER_2954 or MetaCyc_GHKW_1485_MONOMER_2955 or MetaCyc_GHKW_1485_MONOMER_2956 or MetaCyc_GHKW_1485_MONOMER_2957 or MetaCyc_GHKW_1485_MONOMER_2958 or MetaCyc_GHKW_1485_MONOMER_2959 or MetaCyc_GHKW_1485_MONOMER_2960 or MetaCyc_GHKW_1485_MONOMER_2961 or MetaCyc_GHKW_1485_MONOMER_2962 or MetaCyc_GHKW_1485_MONOMER_2963 or MetaCyc_GHKW_1485_MONOMER_2964 or MetaCyc_GHKW_1485_MONOMER_2965 or MetaCyc_GHKW_1485_MONOMER_2966 or MetaCyc_GHKW_1485_MONOMER_2967 or MetaCyc_GHKW_1485_MONOMER_2968 or MetaCyc_GHKW_1485_MONOMER_2969

16. trans,trans-Farnesyl-diphosphate:isopentenyl-diphosphate farnesyltranstransferase (MNXR55435_i), EC 2.5.1.29
   Farnesyl diphosphate + Isopentenyl diphosphate <=> diphosphate(3-) + Geranylgeranyl diphosphate  (intracellular)
   Genes: CbC4_1260

17. (2E,6E)-farnesyl-diphosphate:isopentenyl-diphosphate farnesyltranstransferase (adding 4 isopentenyl units) (MNXR57009_i), EC 2.5.1.30
   Farnesyl diphosphate + 4 Isopentenyl diphosphate <=> 4 diphosphate(3-) + all-trans-Heptaprenyl diphosphate  (intracellular)
   Genes: CbC4_2444